Glycine, serine, alanine, and threonine metabolism in Bifidobacterium adolescentis ATCC 15703
Subsystem of Bifidobacterium adolescentis ATCC 15703 (Lishijiagg/GEM_for_AI_training), a genome-scale metabolic model of Bifidobacterium adolescentis ATCC 15703. It holds 5 reactions and 6 genes.
The model file names no subsystems; reactions are grouped by the subsystem or pathway that their identifiers have in BiGG, VMH, KEGG or MetaCyc, so a group may be only a fragment of its pathway.

reaction | equation | compartment | EC | gene rule | PMID
Homoserine dehydrogenase (NADH) | L-homoserine + NAD+ <-> L-Aspartate 4-semialdehyde + H+ + NADH | cytosol | - | 367928.6.1495.peg | -
3-Phospho-D-glycerateNAD+ 2-oxidoreductase | 3-Phospho-D-glycerate + NAD+ <-> 3-phosphonatooxypyruvate(3-) + H+ + NADH | cytosol | - | 367928.6.1051.peg or 367928.6.1192.peg | -
Aspartate kinase, irreversible | L-aspartate + ATP-energy -> 4-Phospho-L-aspartate + ADP | cytosol | - | 367928.6.144.peg or 367928.6.145.peg | -
Threonine aldolase | L-threonine -> Acetaldehyde + Glycine | cytosol | - | 367928.6.571.peg | -
Acetyl-phosphate methylamine:thioredoxin disulfide | Acetyl phosphate + H2O + Methylammonium + Oxidized thioredoxin <-> H+ + phosphate + Sarcosine + Reduced thioredoxin | cytosol | - | - | -

Genes: 367928.6.1495.peg, 367928.6.1051.peg, 367928.6.1192.peg, 367928.6.144.peg, 367928.6.145.peg, 367928.6.571.peg